1423749.3 (emmamglass/ProbioticsAndWomensHealth): C5-Branched dibasic acid metabolism
Organism: Limosilactobacillus gastricus DSM 16045
3 reactions and 3 genes.
The model file names no subsystems; reactions are grouped by the subsystem or pathway that their identifiers have in BiGG, VMH, KEGG or MetaCyc, so a group may be only a fragment of its pathway.
Gene identifiers with a prefix, such as mon:G8E03_02675, appear to be sequence matches in KEGG and can belong to other species.

1. Succinyl-CoA:citramalate CoA-transferase, EC 2.8.3.7
   Succinyl-CoA + S-Citramalate <=> L-Citramalyl-CoA + Succinate  (cytosol)
   Genes: mon:G8E03_02675 or psc:A458_12220

2. Succinyl-CoA:citramalate CoA-transferase, EC 2.8.3.20, 2.8.3.7
   Itaconate + Succinyl-CoA <=> Itaconyl-CoA + Succinate  (cytosol)
   Genes: mon:G8E03_02675 or psc:A458_12220

3. (3S)-Citramalyl-Coa Pyruvate-Lyase (Acetyl-Coa-Forming), EC 4.1.3.24, 4.1.3.25
   L-Citramalyl-CoA <=> Pyruvate + Acetyl-CoA  (cytosol)
   Genes: bho:D560_1018

Genes: mon:G8E03_02675, psc:A458_12220, bho:D560_1018